HOT1A3_6OrMore_gapfill_model_SEED_model (wosnat/HOT1A3-model): Citrate cycle (TCA cycle)
Organism: an organism or community that the file does not name
5 reactions and 6 genes.
The model file names no subsystems; reactions are grouped by the subsystem or pathway that their identifiers have in BiGG, VMH, KEGG or MetaCyc, so a group may be only a fragment of its pathway.

- NAD + L-Malate <-> NADH + Oxaloacetate + H+ in the cytosol_0. (S)-malate:NAD+ oxidoreductase (EC 1.1.1.299, 1.1.1.37), encoded by ACZ81_RS16730.
- H2O + Acetyl-CoA + Oxaloacetate -> CoA + H+ + Citrate in the cytosol_0. acetyl CoA oxaloacetate C acetyltransferase thioester hydrolysing (EC 2.3.3.1, 2.3.3.16, 2.3.3.3), encoded by ACZ81_RS09770.
- Citrate <-> H2O + cis-Aconitate in the cytosol_0. citrate hydro lyase cis aconitate forming (EC 4.2.1.3, 4.2.1.4), encoded by ACZ81_RS03425 or ACZ81_RS03455.
- H2O + cis-Aconitate -> Isocitrate in the cytosol_0. isocitrate hydro lyase cis aconitate forming (EC 4.2.1.3), encoded by unknown gene.
- ATP + CoA + Succinate <-> ADP + Phosphate + Succinyl-CoA in the cytosol_0. Succinate:CoA ligase (ADP-forming) (EC 6.2.1.5), encoded by ACZ81_RS09805 or ACZ81_RS09810.